2016_06_29_EIs (marichards/methanococcus): Branched Chain Amino Acid Biosynthesis
Organism: an organism or community that the file does not name
8 reactions and 6 genes.

- 2-Oxoglutarate + L-Leucine <=> L-Glutamate + 4MOP in the cytosol. L-Leucine:2-oxoglutarate aminotransferase (EC 2.6.1.42, 2.6.1.6, 2.6.1.67), encoded by MMP0132.
- 2,3-Dihydroxy-isovalerate => H2O + 3-Methyl-2-oxobutanoate in the cytosol. 2,3-Dihydroxy-3-methylbutanoate hydro-lyase (EC 4.2.1.9), encoded by MMP0318.
- Acetyl-CoA + H2O + 3-Methyl-2-oxobutanoate => H+ + CoA + 2-Isopropylmalate in the cytosol. 3-Carboxy-3-hydroxy-4-methylpentanoate 3-methyl-2-oxobutanoate-lyase (EC 2.3.3.13, 4.1.3.12), encoded by MMP1063.
- 2-Isopropylmalate <=> H2O + 2-Isopropylmaleate in the cytosol. 2-Isopropylmalate hydro-lyase (EC 4.2.1.33), encoded by MMP0136 or MMP1149.
- 3-Isopropylmalate <=> H2O + 2-Isopropylmaleate in the cytosol. 3-Isopropylmalate hydro-lyase (EC 4.2.1.33), encoded by MMP1149 and MMP0136.
- 2,3-Dihydroxy-3-methylvalerate => H2O + 3MOP in the cytosol. (R)-2,3-Dihydroxy-3-methylpentanoate hydro-lyase (EC 4.2.1.9), encoded by MMP0318.
- NAD + 3-Isopropylmalate <=> H+ + NADH + 2-isopropyl-3-oxosuccinate in the cytosol. 3-Isopropylmalate:NAD+ oxidoreductase (EC 1.1.1.85), encoded by MMP0539.
- L-Threonine => NH3 + 2-Oxobutyrate in the cytosol. L-threonine ammonia-lyase (EC 4.3.1.19), no gene assigned.